Glycolysis / Gluconeogenesis in Homo sapiens
Subsystem of model (SysBioChalmers/EnzymeConstrained_humanModels), a genome-scale metabolic model of Homo sapiens. It holds 37 reactions and 52 genes.

- ethanol + NAD+ => acetaldehyde + H+ + NADH in the cytosol. HMR_3905 (EC 1.1.1.1, 1.1.1.71), encoded by PTGR3 or ADH5. PMID 10868354, 12491384, 12818203, 14674758, 15289102, 15299346, 15327949, 15682493, 15713978.
- acetaldehyde + H2O + NADP+ => acetate + 2 H+ + NADPH in the cytosol. HMR_4283 (EC 1.2.1.5), encoded by ALDH3B1 or ALDH1A3. PMID 16411662, 2060039, 7779080, 8155713, 8605195, 9228057.
- acetate + ATP + CoA => acetyl-CoA + AMP + PPi in the cytosol. HMR_4097 (EC 6.2.1.1), encoded by ACSS2. PMID 10843999, 11150295, 2884217, 4737256, 5995.
- acetate + ATP + H+ => acetyl adenylate + PPi in the cytosol. HMR_4133 (EC 6.2.1.1), encoded by ACSS2. PMID 10843999, 14086739, 238571, 2901103.
- acetyl adenylate + CoA => acetyl-CoA + AMP + H+ in the cytosol. HMR_4108 (EC 6.2.1.1), encoded by ACSS2. PMID 10843999, 14086739, 238571, 2901103.
- ethanol + NADP+ => acetaldehyde + H+ + NADPH in the cytosol. HMR_3907 (EC 1.1.1.2), encoded by AKR1A1.
- H+ + NADH + pyruvate <=> L-lactate + NAD+ in the peroxisome. HMR_4281 (EC 1.1.1.27), encoded by LDHB or LDHA or UEVLD or LDHC. PMID 12042361, 17045662, 7449128, 9927705.
- acetaldehyde + H2O + NAD+ => acetate + 2 H+ + NADH in the mitochondria. HMR_8357 (EC 1.2.1.3), encoded by ALDH3A2 or ALDH2 or ALDH1B1 or ALDH9A1 or ALDH7A1.
- H2O + methylglyoxal + NADP+ => 2 H+ + NADPH + pyruvate in the cytosol. HMR_4360 (EC 1.2.1.49), encoded by PTGR3. PMID 20958, 4383524, 4391087, 6014, 7107625, 7107626, 7144586, 7763257, 7993370.
- H+ + NADH + pyruvate <=> L-lactate + NAD+ in the cytosol. HMR_4388 (EC 1.1.1.27), encoded by LDHB or LDHA or UEVLD or LDHC. PMID 12042361, 17045662, 7449128, 9927705.
- 2-phospho-D-glycerate <=> H2O + PEP in the cytosol. HMR_4363 (EC 4.2.1.11), encoded by ENO1 or ENO3 or ENO2. PMID 3536714, 7357031.
- ADP + H+ + PEP => ATP + pyruvate in the cytosol. HMR_4358 (EC 2.7.1.40), encoded by PKM or TMEM54 or HCN3. PMID 1009117, 7154942.
- 2-phospho-D-glycerate <=> 3-phospho-D-glycerate in the cytosol. HMR_4365 (EC 5.4.2.11), encoded by PGAM1 or BPGM. PMID 2840859, 6322090, 9688259.
- 1,3-bisphospho-D-glycerate + ADP <=> 3-phospho-D-glycerate + ATP in the cytosol. HMR_4368 (EC 2.7.2.3), encoded by PGK1 or MIA3. PMID 367367, 4203909.
- 1,3-bisphospho-D-glycerate + H2O => 3-phospho-D-glycerate + H+ + Pi in the cytosol. HMR_4370 (EC 3.6.1.7), encoded by ACYP1 or ACYP2.
- 1,3-bisphospho-D-glycerate => 2,3-bisphospho-D-glycerate + H+ in the cytosol. HMR_4371 (EC 5.4.2.1, 5.4.2.4), encoded by PGAM1 or BPGM.
- 2,3-bisphospho-D-glycerate + H2O => 3-phospho-D-glycerate + Pi in the cytosol. HMR_4372 (EC 3.1.3.13), encoded by BPGM.
- 1,3-bisphospho-D-glycerate + H+ + NADH <=> GAP + NAD+ + Pi in the cytosol. HMR_4373 (EC 1.2.1.12), encoded by GAPDH. PMID 12027953, 14993695, 3370218, 7144574.
- DHAP + GAP <=> fructose-1,6-bisphosphate in the cytosol. HMR_4375 (EC 4.1.2.13), encoded by ALDOC or ALDOA or LOC112694756. PMID 10641038, 10797566, 12417303, 12676688, 1392515, 2752067.
- DHAP <=> GAP in the cytosol. HMR_4391 (EC 5.3.1.1), encoded by TPI1. PMID 1168838, 15262334, 15522269, 1959537, 2339591.
- glucose-1-phosphate <=> glucose-6-phosphate in the cytosol. HMR_4396 (EC 5.4.2.2, 5.4.2.5, 5.4.2.6, 5.2.2.2), encoded by PGM1 or PGM2. PMID 600270.
- fructose-6-phosphate <=> glucose-6-phosphate in the cytosol. HMR_4381 (EC 5.3.1.9), encoded by GPI. PMID 2272676, 2843500.
- beta-D-glucose-6-phosphate <=> glucose-6-phosphate in the cytosol. Alpha-D-Glucose 6-Phosphate Ketol-Isomerase (EC 5.3.1.9), encoded by GPI.
- glucose-6-phosphate + H2O => glucose + Pi in the endoplasmic reticulum. HMR_4521 (EC 3.1.3.9), encoded by G6PC3. PMID 12101013, 12485600, 1662952, 6291517, 6321405, 6935637.
- H+ + lipoamide + pyruvate => CO2 + S-acetyldihydrolipoamide in the mitochondria. HMR_6410 (EC 1.2.4.1), encoded by PDHA1 and PDHB. PMID 18032470, 2323578, 2748588.
- CoA + S-acetyldihydrolipoamide => acetyl-CoA + dihydrolipoamide in the mitochondria. HMR_6412 (EC 2.3.1.12), encoded by DLD and PDHA1 and DLAT and PDHB. PMID 12108679, 14741190.
- beta-D-glucose <=> glucose in the cytosol. HMR_7745 (EC 5.1.3.3), encoded by GALM.
- ATP + glucose => ADP + glucose-6-phosphate + H+ in the cytosol. HMR_4394 (EC 2.7.1.1, 2.7.1.2, 2.7.1.147), encoded by HKDC1 or HK1 or ADPGK or HK2. PMID 16906315, 7061426, 7150652, 8717435.
- ATP + beta-D-glucose => ADP + beta-D-glucose-6-phosphate + H+ in the cytosol. HMR_7746 (EC 2.7.1.1, 2.7.1.2), encoded by HKDC1 or HK1 or HK2.
- beta-D-glucose-6-phosphate <=> fructose-6-phosphate in the cytosol. Beta-D-Glucose 6-Phosphate Ketol-Isomerase (EC 5.3.1.9), encoded by GPI.
- ATP + fructose-6-phosphate => ADP + fructose-1,6-bisphosphate + H+ in the cytosol. HMR_4379 (EC 2.7.1.11), encoded by PFKP or PFKL or PFKM. PMID 12049998, 5667967.
- fructose-6-phosphate + UTP => fructose-1,6-bisphosphate + H+ + UDP in the cytosol. HMR_4301 (EC 2.7.1.11), encoded by PFKP or PFKL or PFKM or CFAP410. PMID 11945275, 4276999.
- ADP + beta-D-glucose => AMP + beta-D-glucose-6-phosphate + H+ in the cytosol. HMR_7747 (EC 2.7.1.147), encoded by ADPGK.
- ethanol + H2O2 => acetaldehyde + 2 H2O in the peroxisome. HMR_8360 (EC 1.11.1.6), encoded by CAT.
- ethanol + H+ + NADPH + O2 => acetaldehyde + 2 H2O + NADP+ in the cytosol. HMR_8757, encoded by CYP2E1.
- FAD [mitochondria] + sn-glycerol-3-phosphate [cytosol] => DHAP [cytosol] + FADH2 [mitochondria]. Glycerol-3-Phosphate Dehydrogenase (FAD), Mitochondrial (EC 1.1.99.5), encoded by GPD2. PMID 11385633, 8549872.
- DHAP + erythrose-4-phosphate => sedoheptulose-1,7-bisphosphate in the cytosol. HMR_4355 (EC 4.1.2.13), encoded by ALDOC or ALDOA or LOC112694756. PMID 10214945, 2198022, 4052378, 4084320, 6952783.